Organism: Homo sapiens
Category: Metabolic

Reactions:
1. NADH + Dihydroxyacetone phosphate + Hydrogen Ion => NAD + Glycerol 3-phosphate; catalysed by Glycerol-3-phosphate dehydrogenase [NAD(+)], cytoplasmic (GPD1)
2. Oleoyl-CoA + Glycerol 3-phosphate => Coenzyme A + LPA(18:1(9Z)/0:0); catalysed by Glycerol-3-phosphate acyltransferase 1, mitochondrial (GPAM)
3. LPA(18:1(9Z)/0:0) + Dihomo-gamma-Linolenoyl-CoA => Coenzyme A + PA(18:1(9Z)/20:3(8Z,11Z,14Z)); catalysed by 1-acyl-sn-glycerol-3-phosphate acyltransferase alpha (AGPAT1)
4. Water + PA(18:1(9Z)/20:3(8Z,11Z,14Z)) => DG(18:1(9Z)/20:3(8Z,11Z,14Z)/0:0) + Phosphate; catalysed by Phosphatidate phosphatase LPIN1 (LPIN1)
5. DG(18:1(9Z)/20:3(8Z,11Z,14Z)/0:0) + Osbondoyl-CoA => Coenzyme A + TG(18:1(9Z)/20:3(8Z,11Z,14Z)/22:5(4Z,7Z,10Z,13Z,16Z)); catalysed by Diacylglycerol O-acyltransferase 1 (DGAT1)

Linked pathways:
Glycolysis via Dihydroxyacetone phosphate

Proteins:
Glycerol-3-phosphate acyltransferase 1, mitochondrial (GPAM, Q9HCL2); Glycerol-3-phosphate dehydrogenase [NAD(+)], cytoplasmic (GPD1, P21695); 1-acyl-sn-glycerol-3-phosphate acyltransferase alpha (AGPAT1, Q99943); Diacylglycerol O-acyltransferase 1 (DGAT1, O75907); Phosphatidate phosphatase LPIN1 (LPIN1, Q14693)

Metabolites:
Coenzyme A; DG(18:1(9Z)/20:3(8Z,11Z,14Z)/0:0); Dihomo-gamma-Linolenoyl-CoA; Dihydroxyacetone phosphate; Glycerol 3-phosphate; Hydrogen Ion; LPA(18:1(9Z)/0:0); NAD; NADH; Oleoyl-CoA; Osbondoyl-CoA; PA(18:1(9Z)/20:3(8Z,11Z,14Z)); Phosphate; TG(18:1(9Z)/20:3(8Z,11Z,14Z)/22:5(4Z,7Z,10Z,13Z,16Z)); Water

Description:
A triglyceride (TG, triacylglycerol, TAG, or triacylglyceride) is an ester derived from glycerol and three fatty acids. Triglycerides are the main constituents of body fat in humans and other animals, as well as vegetable fat. They are also present in the blood to enable the bidirectional transference of adipose fat and blood glucose from the liver, and are a major component of human skin oils. (Wikipedia) De novo biosynthesis of triglycerides is also known as the phosphatidic acid pathway, and it is mainly associated with the liver and adipose tissue. All membrane-localized enzymes are coloured dark green in the image. First, dihydroxyacetone phosphate (or glycerone phosphate) from glycolysis is used by the cytosolic enzyme glycerol-3-phosphate dehydrogenase [NAD(+)] to synthesize sn-glycerol 3-phosphate. Second, the mitochondrial outer membrane enzyme glycerol-3-phosphate acyltransferase esterifies an acyl-group to the sn-1 position of sn-glycerol 3-phosphate to form 1-acyl-sn-glycerol 3-phosphate (lysophosphatidic acid or LPA). The next three steps are localized to the endoplasmic reticulum membrane. The enzyme 1-acyl-sn-glycerol-3-phosphate acyltransferase converts LPA into phosphatidic acid (1,2-diacyl-sn-glycerol 3-phosphate) by esterifying an acyl-group to the sn-2 position of the glycerol backbone. Next, magnesium-dependent phosphatidate phosphatase catalyzes the conversion of phosphatidic acid into diacylglycerol. Last, the enzyme diacylglycerol O-acyltransferase synthesizes triacylglycerol from diacylglycerol and a fatty acyl-CoA.

References:
PMID 18238778, PMID 21873652, PMID 16214399, PMID 8944226, PMID 24549054, PMID 7772607, PMID 14702039, PMID 17974005

Pathway: De Novo Triacylglycerol Biosynthesis TG(18:1(9Z)/20:3(8Z,11Z,14Z)/22:5(4Z,7Z,10Z,13Z,16Z)) (SMP0033194, PW034096)